Pentose phosphate pathway in Limosilactobacillus reuteri
Subsystem of Lactobacillus reuteri strain 609d (Tjmoutinho/Lactobacillus), a genome-scale metabolic model of Limosilactobacillus reuteri. It holds 14 reactions and 21 genes.
The model file names no subsystems; reactions are grouped by the subsystem or pathway that their identifiers have in BiGG, VMH, KEGG or MetaCyc, so a group may be only a fragment of its pathway.

reaction | equation | compartment | EC | gene rule | PMID
rxn00772_c: ATP:D-ribose 5-phosphotransferase | ATP + D-Ribose <=> ADP + H+ + ribose-5-phosphate | cytosol | 2.7.1.15 | 1598_._319_._peg_._1257 or 1598_._319_._peg_._311 | -
rxn00770_c: ATP:D-ribose-5-phosphate diphosphotransferase | ATP + ribose-5-phosphate <=> AMP + H+ + PRPP | cytosol | 2.7.6.1 | 1598_._319_._peg_._2022 or 1598_._319_._peg_._558 | -
rxn00778_c: D-Ribose 1,5-phosphomutase | Ribose 1-phosphate <=> ribose-5-phosphate | cytosol | 5.4.2.2, 5.4.2.7 | (1598_._319_._peg_._1138 or 1598_._319_._peg_._1139 or 1598_._319_._peg_._1706 or 1598_._319_._peg_._254) or 1598_._319_._peg_._174 | -
rxn01123_c: ATP:2-dehydro-3-deoxy-D-gluconate 6-phosphotransferase | ATP + 2-keto-3-deoxygluconate <=> ADP + H+ + 2-Keto-3-deoxy-6-phosphogluconate | cytosol | 2.7.1.178, 2.7.1.45 | 1598_._319_._peg_._1725 or 1598_._319_._peg_._297 | -
rxn01986_c: 2-Deoxy-D-ribose 1-phosphate 1,5-phosphomutase | deoxyribose-1-phosphate <=> deoxyribose-5-phosphate | cytosol | 5.4.2.7 | 1598_._319_._peg_._1138 or 1598_._319_._peg_._1139 or 1598_._319_._peg_._1706 or 1598_._319_._peg_._254 | -
rxn00784_c: 2-deoxy-D-ribose-5-phosphate acetaldehyde-lyase (D-glyceraldehyde-3-phosphate-forming) | deoxyribose-5-phosphate <=> Acetaldehyde + Glyceraldehyde3-phosphate | cytosol | 4.1.2.4 | 1598_._319_._peg_._255 | -
rxn01200_c: Sedoheptulose-7-phosphate:D-glyceraldehyde-3-phosphate glycolaldehyde transferase | Glyceraldehyde3-phosphate + Sedoheptulose7-phosphate => ribose-5-phosphate + D-Xylulose5-phosphate | cytosol | 2.2.1.1 | - | -
rxn01116_c: D-Ribulose-5-phosphate 3-epimerase | D-Ribulose5-phosphate <=> D-Xylulose5-phosphate | cytosol | 5.1.3.1 | 1598_._319_._peg_._1912 or 1598_._319_._peg_._1987 | -
rxn01187_c: D-Xylulose 5-phosphate D-glyceraldehyde-3-phosphate-lyase (adding phosphate; acetyl-phosphate-forming) | Phosphate + D-Xylulose5-phosphate => H2O + Glyceraldehyde3-phosphate + Acetylphosphate | cytosol | 4.1.2.22, 4.1.2.9 | 1598_._319_._peg_._922 | -
rxn01987_c: Deoxyribokinase | ADP + H+ + deoxyribose-5-phosphate <=> ATP + Thyminose | cytosol | 2.7.1.15 | 1598_._319_._peg_._1257 or 1598_._319_._peg_._311 | -
rxn01275_c: ATP:D-Gluconate 6-phosphotransferase | ATP + GLCN <=> ADP + H+ + 6-Phospho-D-gluconate | cytosol | 2.7.1.12 | (1598_._319_._peg_._1537 or 1598_._319_._peg_._1538 or 1598_._319_._peg_._1541) or (1598_._319_._peg_._1537 or 1598_._319_._peg_._1538 or 1598_._319_._peg_._1541) | -
rxn01115_c: 6-Phospho-D-gluconate:NADP+ 2-oxidoreductase (decarboxylating) | NADP + 6-Phospho-D-gluconate => NADPH + CO2 + D-Ribulose5-phosphate | cytosol | 1.1.1.351, 1.1.1.44 | 1598_._319_._peg_._901 | -
rxn01975_c: beta-D-Glucose-6-phosphate:NADP+ 1-oxoreductase | NADP + beta-D-Glucose 6-phosphate <=> NADPH + H+ + 6-phospho-D-glucono-1-5-lactone | cytosol | 1.1.1.49 | 1598_._319_._peg_._902 | -
rxn01476_c: 6-Phospho-D-glucono-1,5-lactone lactonohydrolase | H2O + 6-phospho-D-glucono-1-5-lactone => H+ + 6-Phospho-D-gluconate | cytosol | 3.1.1.31 | 1598_._319_._peg_._1990 | -

Genes: 1598_._319_._peg_._1257, 1598_._319_._peg_._311, 1598_._319_._peg_._1725, 1598_._319_._peg_._297, 1598_._319_._peg_._1912, 1598_._319_._peg_._1987, 1598_._319_._peg_._1990, 1598_._319_._peg_._1138, 1598_._319_._peg_._1139, 1598_._319_._peg_._1706, 1598_._319_._peg_._254, 1598_._319_._peg_._255, 1598_._319_._peg_._2022, 1598_._319_._peg_._558, 1598_._319_._peg_._901, 1598_._319_._peg_._922, 1598_._319_._peg_._1537, 1598_._319_._peg_._1538, 1598_._319_._peg_._1541, 1598_._319_._peg_._902, 1598_._319_._peg_._174